Metabolic pathways - Aeromonas encheleia (part 6 of 8)
KEGG pathway ael01100
Organism: Aeromonas encheleia (Prokaryotes > Bacteria > other Gammaproteobacteria > Aeromonas)
Projected from a reference pathway through KEGG orthologs, so not all of it need apply to this organism.

[Further reactions]
  CoA <=> Acyl-carrier protein. CoA + Apo-[acyl-carrier protein] <=> Adenosine 3',5'-bisphosphate + Acyl-carrier protein (R01625, EC 2.7.8.7, 2.7.8.-). Catalysed by enterobactin synthetase component D / holo-[acyl-carrier protein] synthase: entD (NCTC12917_01765); 4'-phosphopantetheinyl transferase: hetI (NCTC12917_03085).
  Acyl-carrier protein <=> Pantetheine 4'-phosphate. Acyl-carrier protein + H2O <=> Pantetheine 4'-phosphate + Apo-[acyl-carrier protein] (R01623, EC 3.1.4.14). Catalysed by acyl carrier protein phosphodiesterase: NCTC12917_01533.
  Pantetheine 4'-phosphate <=> Dephospho-CoA. Dephospho-CoA + H2O <=> Pantetheine 4'-phosphate + AMP (R03036, EC 3.6.1.9). Catalysed by nucleoside triphosphate diphosphatase: mazG (NCTC12917_03575).
  Acetoacetyl-CoA <=> Acetoacetate. Succinyl-CoA + Acetoacetate <=> Succinate + Acetoacetyl-CoA (R00410, EC 2.8.3.5). Catalysed by 3-oxoacid CoA-transferase subunit A: scoA (NCTC12917_02488); 3-oxoacid CoA-transferase subunit B: scoB (NCTC12917_02487).
  Acetoacetyl-CoA <=> Acetoacetate. ATP + Acetoacetate + CoA <=> AMP + Diphosphate + Acetoacetyl-CoA (R01357, EC 6.2.1.16). Catalysed by acetoacetyl-CoA synthetase: acsA_2 (NCTC12917_04137).
  (S)-3-Hydroxybutanoyl-CoA <=> (R)-3-Hydroxybutanoyl-CoA (R03276, EC 5.1.2.3). Catalysed by 3-hydroxyacyl-CoA dehydrogenase / enoyl-CoA hydratase / 3-hydroxybutyryl-CoA epimerase: fadJ; 3-hydroxyacyl-CoA dehydrogenase / enoyl-CoA hydratase / 3-hydroxybutyryl-CoA epimerase / enoyl-CoA isomerase: fadB.
  (R)-3-Hydroxybutanoyl-CoA <=> Poly-beta-hydroxybutyrate. n (R)-3-Hydroxybutanoyl-CoA <=> Poly-beta-hydroxybutyrate + n CoA (R04254, EC 2.3.1.304). Catalysed by poly[(R)-3-hydroxyalkanoate] polymerase subunit PhaC: phbC (NCTC12917_02267).
  Crotonoyl-CoA <=> Butanoyl-CoA. Butanoyl-CoA + NAD+ <=> Crotonoyl-CoA + NADH + H+ (R01171, EC 1.3.1.44). Catalysed by enoyl-[acyl-carrier protein] reductase / trans-2-enoyl-CoA reductase (NAD+): NCTC12917_00047, NCTC12917_01596.
  3-Oxopropanoate <=> beta-Alanine. L-Alanine + 3-Oxopropanoate <=> Pyruvate + beta-Alanine (R00907, EC 2.6.1.18). Catalysed by beta-alanine--pyruvate transaminase: NCTC12917_04088.
  3-Oxopropanoate <=> beta-Alanine. beta-Alanine + 2-Oxoglutarate <=> 3-Oxopropanoate + L-Glutamate (R00908, EC 2.6.1.19). Catalysed by 4-aminobutyrate aminotransferase / (S)-3-amino-2-methylpropionate transaminase / 5-aminovalerate transaminase: gabT.
  Propanoyl-CoA <=> Propanoyl phosphate. Propanoyl-CoA + Orthophosphate <=> Propanoyl phosphate + CoA (R00921, EC 2.3.1.8). Catalysed by phosphate acetyltransferase: pta.
  Propanoyl-CoA <=> 2-Methylacetoacetyl-CoA. Propanoyl-CoA + Acetyl-CoA <=> CoA + 2-Methylacetoacetyl-CoA (R00927, EC 2.3.1.16). Catalysed by acetyl-CoA acyltransferase: fadI, fadA.
  Propanoyl-CoA <=> Enzyme N6-(S-propyldihydrolipoyl)lysine. Propanoyl-CoA + Enzyme N6-(dihydrolipoyl)lysine <=> CoA + Enzyme N6-(S-propyldihydrolipoyl)lysine (R10998, EC 2.3.1.168). Catalysed by 2-oxoisovalerate dehydrogenase E2 component (dihydrolipoyl transacylase): pdhC.
  Fumarate <=> L-Aspartate. L-Aspartate <=> Fumarate + Ammonia (R00490, EC 4.3.1.1). Catalysed by aspartate ammonia-lyase: aspA (NCTC12917_00661).
  L-Glutamate <=> L-Glutamine. L-Glutamine + H2O <=> L-Glutamate + Ammonia (R00256, EC 3.5.1.2, 6.3.5.5). Catalysed by glutaminase: glsA (NCTC12917_00859); carbamoyl-phosphate synthase large subunit: carB; carbamoyl-phosphate synthase small subunit: carA.
  L-Glutamate <=> D-Glutamate (R00260, EC 5.1.1.3). Catalysed by glutamate racemase: murI (NCTC12917_00059).
  2-Oxoglutarate <=> L-Glutamate. 2 L-Glutamate + NADP+ <=> L-Glutamine + 2-Oxoglutarate + NADPH + H+ (R00114, EC 1.4.1.13). Catalysed by glutamate synthase (NADPH) large chain: gltB; glutamate synthase (NADPH) small chain: gltD.
  L-Glutamate <=> (S)-1-Pyrroline-5-carboxylate. (S)-1-Pyrroline-5-carboxylate + NAD+ + 2 H2O <=> L-Glutamate + NADH + H+ (R00707, EC 1.2.1.88). Catalysed by RHH-type transcriptional regulator, proline utilization regulon repressor / proline dehydrogenase / delta 1-pyrroline-5-carboxylate dehydrogenase: putA.
  2-Oxoglutarate <=> L-Glutamate. L-Glutamate + NAD+ + H2O <=> 2-Oxoglutarate + Ammonia + NADH + H+ (R00243, EC 1.4.1.2). Catalysed by glutamate dehydrogenase: gdhB (NCTC12917_02144).
  (4R)-4-Hydroxy-2-oxoglutarate <=> L-erythro-4-Hydroxyglutamate. L-erythro-4-Hydroxyglutamate + 2-Oxoglutarate <=> (4R)-4-Hydroxy-2-oxoglutarate + L-Glutamate (R05052, EC 2.6.1.1). Catalysed by aspartate aminotransferase: aspC_2.
  L-erythro-4-Hydroxyglutamate <=> L-1-Pyrroline-3-hydroxy-5-carboxylate. L-1-Pyrroline-3-hydroxy-5-carboxylate + NAD+ + 2 H2O <=> L-erythro-4-Hydroxyglutamate + NADH + H+ (R04444, EC 1.2.1.88). Catalysed by RHH-type transcriptional regulator, proline utilization regulon repressor / proline dehydrogenase / delta 1-pyrroline-5-carboxylate dehydrogenase: putA.
  L-erythro-4-Hydroxyglutamate <=> L-1-Pyrroline-3-hydroxy-5-carboxylate. L-1-Pyrroline-3-hydroxy-5-carboxylate + NADP+ + 2 H2O <=> L-erythro-4-Hydroxyglutamate + NADPH + H+ (R04445, EC 1.2.1.88). Catalysed by RHH-type transcriptional regulator, proline utilization regulon repressor / proline dehydrogenase / delta 1-pyrroline-5-carboxylate dehydrogenase: putA.
  L-erythro-4-Hydroxyglutamate <=> L-4-Hydroxyglutamate semialdehyde. L-erythro-4-Hydroxyglutamate + NADH + H+ <=> L-4-Hydroxyglutamate semialdehyde + NAD+ + H2O (R05051, EC 1.2.1.88). Catalysed by RHH-type transcriptional regulator, proline utilization regulon repressor / proline dehydrogenase / delta 1-pyrroline-5-carboxylate dehydrogenase: putA.
  Pyridoxine <=> Pyridoxine phosphate. ATP + Pyridoxine <=> ADP + Pyridoxine phosphate (R01909, EC 2.7.1.35). Catalysed by pyridoxine kinase: pdxY-2 (NCTC12917_02263), pdxY (NCTC12917_03191).
  Glycine <=> L-2-Amino-3-oxobutanoic acid. Acetyl-CoA + Glycine <=> CoA + L-2-Amino-3-oxobutanoic acid (R00371, EC 2.3.1.29). Catalysed by glycine C-acetyltransferase: kbl (NCTC12917_03988).
  L-Threonine <=> L-2-Amino-3-oxobutanoic acid. L-Threonine + NAD+ <=> L-2-Amino-3-oxobutanoic acid + NADH + H+ (R01465, EC 1.1.1.103). Catalysed by threonine 3-dehydrogenase: tdh (NCTC12917_03989).
  Ammonia <=> Hydroxylamine. Ammonia + NAD+ + H2O <=> Hydroxylamine + NADH + H+ (R00143, EC 1.7.99.1). Catalysed by hydroxylamine reductase: hcp (NCTC12917_03284).
  Ammonia <=> Carbamoyl phosphate. ATP + Ammonia + HCO3- <=> ADP + Carbamoyl phosphate + H2O (R00150, EC 2.7.2.2). Catalysed by carbamate kinase: arcC-2 (NCTC12917_00182).
  Acetate <=> Acetyl adenylate. ATP + Acetate <=> Diphosphate + Acetyl adenylate (R00316, EC 6.2.1.1). Catalysed by acetyl-CoA synthetase: acsA_1.
  Acetyl adenylate <=> Acetyl-CoA. Acetyl adenylate + CoA <=> AMP + Acetyl-CoA (R00236, EC 6.2.1.1). Catalysed by acetyl-CoA synthetase: acsA_1.
  Acetaldehyde <=> Acetate. Acetaldehyde + NADP+ + H2O <=> Acetate + NADPH + H+ (R00711, EC 1.2.1.-). Catalysed by aldehyde dehydrogenase: aldB (NCTC12917_03145).
  Acetaldehyde <=> Phosphonoacetaldehyde. Phosphonoacetaldehyde + H2O <=> Acetaldehyde + Orthophosphate (R00747, EC 3.11.1.1). Catalysed by phosphonoacetaldehyde hydrolase: phnX (NCTC12917_03269).
  Acetyl phosphate <=> Acetate. Acetyl phosphate + H2O <=> Acetate + Orthophosphate (R00317, EC 3.6.1.7). Catalysed by acylphosphatase: yccX (NCTC12917_02088).
  Pyruvate <=> Acetyl-CoA. Pyruvate + CoA + NAD+ <=> Acetyl-CoA + CO2 + NADH + H+ (R00209, EC 1.2.1.104). Catalysed by pyruvate dehydrogenase E1 component: aceE (NCTC12917_03762); dihydrolipoyl dehydrogenase: lpdA; pyruvate dehydrogenase E2 component (dihydrolipoyllysine-residue acetyltransferase): aceF (NCTC12917_03761).
  Pyruvate <=> Acetyl-CoA. Acetyl-CoA + Formate <=> CoA + Pyruvate (R00212, EC 2.3.1.54). Catalysed by formate C-acetyltransferase: pflB (NCTC12917_01830).
  Pyruvate <=> (R)-Lactate. (R)-Lactate + NAD+ <=> Pyruvate + NADH + H+ (R00704, EC 1.1.1.28). Catalysed by D-lactate dehydrogenase: ldhA (NCTC12917_00129).
  Pyruvate <=> L-Cysteine. L-Cysteine + H2O <=> Hydrogen sulfide + Pyruvate + Ammonia (R00782, EC 4.4.1.13). Catalysed by cysteine-S-conjugate beta-lyase: patB.
  L-Cystine <=> Thiocysteine. L-Cystine + H2O <=> Pyruvate + Ammonia + Thiocysteine (R02408, EC 4.4.1.13). Catalysed by cysteine-S-conjugate beta-lyase: patB.
  L-Cysteate <=> 3-Sulfopyruvate. L-Cysteate + 2-Oxoglutarate <=> 3-Sulfopyruvate + L-Glutamate (R02433, EC 2.6.1.1). Catalysed by aspartate aminotransferase: aspC_2.
  D-Alanine <=> D-Alanyl-D-alanine. ATP + 2 D-Alanine <=> ADP + Orthophosphate + D-Alanyl-D-alanine (R01150, EC 6.3.2.4). Catalysed by D-alanine-D-alanine ligase: ddl (NCTC12917_02252).
  L-Cysteine <=> D-Cysteine (R00903, EC 5.1.1.10). Catalysed by amino-acid racemase: ygeA; amino-acid racemase: alr.
  3-Sulfinylpyruvate <=> 3-Sulfino-L-alanine. 3-Sulfino-L-alanine + 2-Oxoglutarate <=> 3-Sulfinylpyruvate + L-Glutamate (R02619, EC 2.6.1.1). Catalysed by aspartate aminotransferase: aspC_2.
  L-Cysteine + [Enzyme]-cysteine <=> [Enzyme]-S-sulfanylcysteine. [Enzyme]-cysteine + L-Cysteine <=> [Enzyme]-S-sulfanylcysteine + L-Alanine (R07460, EC 2.8.1.7). Catalysed by cysteine desulfurase: iscS (NCTC12917_02409).
  3-Sulfino-L-alanine <=> Hypotaurine. 3-Sulfino-L-alanine <=> Hypotaurine + CO2 (R02466, EC 4.1.1.15). Catalysed by glutamate decarboxylase: ddc_1.
  Taurine <=> L-Cysteate. L-Cysteate <=> Taurine + CO2 (R01682, EC 4.1.1.15). Catalysed by glutamate decarboxylase: ddc_1.
  Mercaptopyruvate <=> L-Cysteine. L-Cysteine + 2-Oxoglutarate <=> Mercaptopyruvate + Glutamate (R00896, EC 2.6.1.1). Catalysed by aspartate aminotransferase: aspC_2.
  Methylglyoxal <=> Hydroxyacetone. Methylglyoxal + NADPH + H+ <=> Hydroxyacetone + NADP+ (R02528, EC 1.1.1.-). Catalysed by NADP-dependent alcohol dehydrogenase: yqhD_1 (NCTC12917_00195), yqhD_2 (NCTC12917_00416).
  Phosphoenolpyruvate <=> Pyruvate. Nucleoside triphosphate + Pyruvate <=> NDP + Phosphoenolpyruvate (R02320, EC 2.7.1.40). Catalysed by pyruvate kinase: pyk-2, pyk-3.
  Oxaloacetate <=> L-Aspartate. L-Aspartate + H2O + Oxygen <=> Oxaloacetate + Ammonia + Hydrogen peroxide (R00357, EC 1.4.3.16). Catalysed by L-aspartate oxidase: nadB.
  Glyoxylate <=> Glycolate. Glycolate + NAD+ <=> Glyoxylate + NADH + H+ (R00717, EC 1.1.1.29). Catalysed by glycerate dehydrogenase: hprA.
  2-Oxoglutarate <=> Succinyl-CoA. 2-Oxoglutarate + CoA + NAD+ <=> Succinyl-CoA + CO2 + NADH + H+ (R08549, EC 1.2.1.105). Catalysed by 2-oxoglutarate dehydrogenase E1 component: sucA; dihydrolipoyl dehydrogenase: lpdA; 2-oxoglutarate dehydrogenase E2 component (dihydrolipoamide succinyltransferase): sucB.
  D-Glutamate <=> D-Glutamine. D-Glutamine + H2O <=> D-Glutamate + Ammonia (R01579, EC 3.5.1.2). Catalysed by glutaminase: glsA.
  L-Glutamine <=> D-Glutamine (R00579, EC 5.1.1.10). Catalysed by amino-acid racemase: ygeA; amino-acid racemase: alr.
  2-Methylprop-2-enoyl-CoA <=> (S)-3-Hydroxyisobutyryl-CoA. 2-Methylprop-2-enoyl-CoA + H2O <=> (S)-3-Hydroxyisobutyryl-CoA (R04224, EC 4.2.1.17). Catalysed by 3-hydroxyacyl-CoA dehydrogenase / enoyl-CoA hydratase / 3-hydroxybutyryl-CoA epimerase: fadJ; 3-hydroxyacyl-CoA dehydrogenase / enoyl-CoA hydratase / 3-hydroxybutyryl-CoA epimerase / enoyl-CoA isomerase: fadB.
  (S)-3-Hydroxyisobutyrate <=> (S)-Methylmalonate semialdehyde. (S)-3-Hydroxyisobutyrate + NAD+ <=> (S)-Methylmalonate semialdehyde + NADH + H+ (R05066, EC 1.1.1.31). Catalysed by 3-hydroxyisobutyrate dehydrogenase: mmsB (NCTC12917_01927).
  (S)-Methylmalonate semialdehyde <=> Propanoyl-CoA. (S)-Methylmalonate semialdehyde + CoA + NAD+ <=> Propanoyl-CoA + CO2 + NADH + H+ (R00935, EC 1.2.1.27). Catalysed by malonate-semialdehyde dehydrogenase (acetylating) / methylmalonate-semialdehyde dehydrogenase: mmsA-2, mmsA-1.
  (S)-Methylmalonate semialdehyde <=> L-3-Aminoisobutanoate. L-Alanine + (S)-Methylmalonate semialdehyde <=> Pyruvate + L-3-Aminoisobutanoate (R04187, EC 2.6.1.18). Catalysed by beta-alanine--pyruvate transaminase: NCTC12917_04088.
  (S)-Methylmalonate semialdehyde <=> L-3-Aminoisobutanoate. L-3-Aminoisobutanoate + 2-Oxoglutarate <=> (S)-Methylmalonate semialdehyde + L-Glutamate (R04188, EC 2.6.1.22). Catalysed by 4-aminobutyrate aminotransferase / (S)-3-amino-2-methylpropionate transaminase / 5-aminovalerate transaminase: gabT.
  2-Methylpropanoyl-CoA <=> [Dihydrolipoyllysine-residue (2-methylpropanoyl)transferase] S-(2-methylpropanoyl)dihydrolipoyllysine. 2-Methylpropanoyl-CoA + Enzyme N6-(dihydrolipoyl)lysine <=> CoA + [Dihydrolipoyllysine-residue (2-methylpropanoyl)transferase] S-(2-methylpropanoyl)dihydrolipoyllysine (R02662, EC 2.3.1.168). Catalysed by 2-oxoisovalerate dehydrogenase E2 component (dihydrolipoyl transacylase): pdhC.
  D-Phenylalanine <=> Phenylpyruvate. D-Phenylalanine + H2O + Quinone <=> Phenylpyruvate + Ammonia + Hydroquinone (R01374, EC 1.4.5.1). Catalysed by D-amino-acid dehydrogenase: dadA (NCTC12917_02314).
  Phenylpyruvate <=> 2-Hydroxyphenylacetate. Phenylpyruvate + Oxygen <=> 2-Hydroxyphenylacetate + CO2 (R01372, EC 1.13.11.27). Catalysed by 4-hydroxyphenylpyruvate dioxygenase: hpd.
  2-Phenylacetamide <=> Phenylacetic acid. 2-Phenylacetamide + H2O <=> Phenylacetic acid + Ammonia (R02540, EC 3.5.1.4). Catalysed by amidase: mdlY (NCTC12917_00784).
  L-Phenylalanine <=> N-Acetyl-L-phenylalanine. Acetyl-CoA + L-Phenylalanine <=> CoA + N-Acetyl-L-phenylalanine (R00693, EC 2.3.1.53). Catalysed by L-phenylalanine/L-methionine N-acetyltransferase: speG_2 (NCTC12917_03936).
  L-Phenylalanine <=> 2-Phenylacetamide. L-Phenylalanine + Oxygen <=> 2-Phenylacetamide + CO2 (R00698, EC 1.11.1.21). Catalysed by catalase-peroxidase: katG (NCTC12917_02331).
  L-Phenylalanine <=> L-Tyrosine. Tetrahydrobiopterin + L-Phenylalanine + Oxygen <=> Dihydrobiopterin + L-Tyrosine + H2O (R01795, EC 1.14.16.1). Catalysed by phenylalanine-4-hydroxylase: phhA (NCTC12917_01865).
  Mandelonitrile <=> Prunasin. Prunasin + H2O <=> Mandelonitrile + D-Glucose (R02558, EC 3.2.1.21). Catalysed by beta-glucosidase: bglB_1 (NCTC12917_01588), bglX (NCTC12917_01965), bglB_2 (NCTC12917_02522).
  Prunasin <=> Amygdalin. Prunasin + D-Glucose <=> Amygdalin + H2O (R02985, EC 3.2.1.21). Catalysed by beta-glucosidase: bglB_1, bglX, bglB_2.
  Quercetin <=> Isoquercitrin. Isoquercitrin + H2O <=> Quercetin + beta-D-Glucose (R13065, EC 3.2.1.21). Catalysed by beta-glucosidase: bglB_1, bglX, bglB_2.
  4-Coumaryl alcohol <=> p-Hydroxyphenyl lignin (R04007, EC 1.11.1.21). Catalysed by catalase-peroxidase: katG.
  Coniferyl alcohol <=> Guaiacyl lignin (R02596, EC 1.11.1.21). Catalysed by catalase-peroxidase: katG.
  Sinapyl alcohol <=> Syringyl lignin (R03919, EC 1.11.1.21). Catalysed by catalase-peroxidase: katG.
  Itaconate <=> Itaconyl-CoA. ATP + Itaconate + CoA <=> ADP + Orthophosphate + Itaconyl-CoA (R02404, EC 6.2.1.5). Catalysed by succinyl-CoA synthetase alpha subunit: sucD; succinyl-CoA synthetase beta subunit: sucC.
  Glycerone phosphate <=> Methylglyoxal. Glycerone phosphate <=> Methylglyoxal + Orthophosphate (R01016, EC 4.2.3.3). Catalysed by methylglyoxal synthase: mgsA (NCTC12917_03729).
  GTP <=> GMP. GTP + H2O <=> GMP + Diphosphate (R00426, EC 3.6.1.9). Catalysed by nucleoside triphosphate diphosphatase: mazG.
  GTP <=> Guanosine 3'-diphosphate 5'-triphosphate. ATP + GTP <=> AMP + Guanosine 3'-diphosphate 5'-triphosphate (R00429, EC 2.7.6.5). Catalysed by GTP pyrophosphokinase: relA (NCTC12917_03576); GTP diphosphokinase / guanosine-3',5'-bis(diphosphate) 3'-diphosphatase: spoT (NCTC12917_00034).
  Guanosine 3'-diphosphate 5'-triphosphate <=> Guanosine 3',5'-bis(diphosphate). Guanosine 3'-diphosphate 5'-triphosphate + H2O <=> Guanosine 3',5'-bis(diphosphate) + Orthophosphate (R03409, EC 3.6.1.11, 3.6.1.40). Catalysed by exopolyphosphatase / guanosine-5'-triphosphate,3'-diphosphate pyrophosphatase: ppx (NCTC12917_02763), gppA (NCTC12917_04196).
  Guanosine 3',5'-bis(diphosphate) <=> GDP. Guanosine 3',5'-bis(diphosphate) + H2O <=> GDP + Diphosphate (R00336, EC 3.1.7.2). Catalysed by GTP diphosphokinase / guanosine-3',5'-bis(diphosphate) 3'-diphosphatase: spoT.
  GDP <=> GTP. GTP + Pyruvate <=> GDP + Phosphoenolpyruvate (R00430, EC 2.7.1.40). Catalysed by pyruvate kinase: pyk-2, pyk-3.
  GTP <=> 3',5'-Cyclic GMP. GTP <=> 3',5'-Cyclic GMP + Diphosphate (R00434, EC 4.6.1.1). Catalysed by adenylate cyclase, class 1: cyaA (NCTC12917_00382); adenylate cyclase, class 2: NCTC12917_02259.
  GMP <=> Guanosine. ATP + Guanosine <=> ADP + GMP (R01228, EC 2.7.1.73). Catalysed by inosine kinase: gsk (NCTC12917_01750).
  Guanine <=> GMP. GMP + Diphosphate <=> Guanine + 5-Phospho-alpha-D-ribose 1-diphosphate (R01229, EC 2.4.2.22, 2.4.2.8). Catalysed by hypoxanthine phosphoribosyltransferase: hpt (NCTC12917_03517); xanthine phosphoribosyltransferase: gpt (NCTC12917_00912).
  Xanthine <=> Xanthosine 5'-phosphate. Xanthosine 5'-phosphate + Diphosphate <=> Xanthine + 5-Phospho-alpha-D-ribose 1-diphosphate (R02142, EC 2.4.2.22, 2.4.2.8). Catalysed by hypoxanthine phosphoribosyltransferase: hpt; xanthine phosphoribosyltransferase: gpt.
  Xanthosine 5'-phosphate <=> Xanthosine. Xanthosine 5'-phosphate + H2O <=> Xanthosine + Orthophosphate (R02719, EC 3.1.3.5). Catalysed by 5'-nucleotidase: NCTC12917_01163, yfkN; 5'-nucleotidase: nagD; 5'/3'-nucleotidase: surE; 5'-nucleotidase / UDP-sugar diphosphatase: ushA.
  Xanthosine <=> Xanthine. Xanthosine + Orthophosphate <=> Xanthine + alpha-D-Ribose 1-phosphate (R02297, EC 2.4.2.1). Catalysed by purine-nucleoside phosphorylase: deoD; purine/pyrimidine-nucleoside phosphorylase: NCTC12917_02007.
  dGTP <=> dGMP. dGTP + H2O <=> dGMP + Diphosphate (R01855, EC 3.6.1.-). Catalysed by XTP/dITP diphosphohydrolase: ham1 (NCTC12917_03547).
  dGTP <=> Deoxyguanosine. dGTP + H2O <=> Deoxyguanosine + Triphosphate (R01856, EC 3.1.5.1). Catalysed by dGTPase: dgt (NCTC12917_03450).
  Deoxyguanosine <=> dGMP. dGMP + H2O <=> Deoxyguanosine + Orthophosphate (R01968, EC 3.1.3.5, 3.1.3.89). Catalysed by 5'-nucleotidase: NCTC12917_01163, yfkN; 5'-nucleotidase: nagD; 5'/3'-nucleotidase: surE; 5'-deoxynucleotidase: yfbR (NCTC12917_01897); 5'-nucleotidase / UDP-sugar diphosphatase: ushA.
  Deoxyguanosine <=> Guanine. Deoxyguanosine + Orthophosphate <=> Guanine + 2-Deoxy-D-ribose 1-phosphate (R01969, EC 2.4.2.1). Catalysed by purine-nucleoside phosphorylase: deoD.
  GTP <=> dGTP. GTP + Formate <=> dGTP + CO2 + H2O (R11633, EC 1.1.98.6). Catalysed by ribonucleoside-triphosphate reductase (formate): nrdD (NCTC12917_03160).
  Dihydrofolate <=> Folate. Dihydrofolate + NAD+ <=> Folate + NADH + H+ (R02235, EC 1.5.1.3). Catalysed by dihydrofolate reductase: folA.
  Folate <=> Tetrahydrofolate. Tetrahydrofolate + 2 NAD+ <=> Folate + 2 NADH + 2 H+ (R00937, EC 1.5.1.3). Catalysed by dihydrofolate reductase: folA.
  Tetrahydrofolate <=> 10-Formyltetrahydrofolate. 10-Formyltetrahydrofolate + H2O <=> Formate + Tetrahydrofolate (R00944, EC 3.5.1.10). Catalysed by formyltetrahydrofolate deformylase: purU (NCTC12917_03089).
  Folinic acid <=> 5,10-Methenyltetrahydrofolate. ATP + Folinic acid + H+ <=> ADP + Orthophosphate + 5,10-Methenyltetrahydrofolate (R02301, EC 6.3.3.2). Catalysed by 5-formyltetrahydrofolate cyclo-ligase: ygfA (NCTC12917_02560).
  Tetrahydrofolate <=> 10-Formyltetrahydrofolate. L-Methionyl-tRNA + 10-Formyltetrahydrofolate <=> Tetrahydrofolate + N-Formylmethionyl-tRNA (R03940, EC 2.1.2.9). Catalysed by methionyl-tRNA formyltransferase: fmt (NCTC12917_04076).
  Tetrahydrofolate <=> 5,10-Methenyltetrahydrofolate. 5'-Phosphoribosylglycinamide + 5,10-Methenyltetrahydrofolate + H2O <=> 5'-Phosphoribosyl-N-formylglycinamide + Tetrahydrofolate (R04326, EC 2.1.2.2). Catalysed by phosphoribosylglycinamide formyltransferase 1: purN.
  Folate <=> Tetrahydrofolate. Tetrahydrofolate + 2 NADP+ <=> Folate + 2 NADPH + 2 H+ (R00940, EC 1.5.1.3). Catalysed by dihydrofolate reductase: folA.
  Dihydrofolate <=> Folate. Dihydrofolate + NADP+ <=> Folate + NADPH + H+ (R02236, EC 1.5.1.3). Catalysed by dihydrofolate reductase: folA.
  L-Methionine <=> Methanethiol. O-Acetyl-L-homoserine + Methanethiol <=> L-Methionine + Acetate (R00651, EC 2.5.1.49). Catalysed by O-acetylhomoserine (thiol)-lyase: mdeA_1 (NCTC12917_00418).
  Thiosulfate <=> Sulfite. Thiosulfate + Cyanide ion <=> Sulfite + Thiocyanate (R01931, EC 2.8.1.1). Catalysed by thiosulfate sulfurtransferase: glpE (NCTC12917_04186).
  P1,P4-Bis(5'-adenosyl)tetraphosphate <=> ADP. P1,P4-Bis(5'-adenosyl)tetraphosphate + H2O <=> 2 ADP (R00125, EC 3.6.1.41). Catalysed by bis(5'-nucleosyl)-tetraphosphatase (symmetrical): apaH (NCTC12917_03420).
  AMP <=> Adenine. AMP + H2O <=> Adenine + D-Ribose 5-phosphate (R00182, EC 3.2.2.4). Catalysed by pyrimidine/purine-5'-nucleotide nucleosidase: ygdH (NCTC12917_03234).
  Adenosine <=> Adenine. Adenosine + Orthophosphate <=> Adenine + alpha-D-Ribose 1-phosphate (R01561, EC 2.4.2.1). Catalysed by purine-nucleoside phosphorylase: deoD; purine-nucleoside/S-methyl-5'-thioadenosine phosphorylase / adenosine deaminase: yfiH; purine/pyrimidine-nucleoside phosphorylase: NCTC12917_02007.
  AMP <=> Adenine. AMP + Diphosphate <=> Adenine + 5-Phospho-alpha-D-ribose 1-diphosphate (R00190, EC 2.4.2.7). Catalysed by adenine phosphoribosyltransferase: apt (NCTC12917_02068).
  ATP <=> AMP. ATP + H2O <=> AMP + Diphosphate (R00087, EC 3.6.1.9). Catalysed by nucleoside triphosphate diphosphatase: mazG.
  ATP <=> 3',5'-Cyclic AMP. ATP <=> 3',5'-Cyclic AMP + Diphosphate (R00089, EC 4.6.1.1). Catalysed by adenylate cyclase, class 1: cyaA; adenylate cyclase, class 2: NCTC12917_02259.
  3',5'-Cyclic AMP <=> AMP. 3',5'-Cyclic AMP + H2O <=> AMP (R00191, EC 3.1.4.53). Catalysed by 3',5'-cyclic-AMP phosphodiesterase: cpdA (NCTC12917_00465).
  dATP <=> dADP. dATP + Pyruvate <=> dADP + Phosphoenolpyruvate (R01138, EC 2.7.1.40). Catalysed by pyruvate kinase: pyk-2, pyk-3.
  dADP <=> dAMP. ATP + dAMP <=> ADP + dADP (R01547, EC 2.7.4.3). Catalysed by adenylate kinase: adk.
  dAMP <=> Deoxyadenosine. dAMP + H2O <=> Deoxyadenosine + Orthophosphate (R02088, EC 3.1.3.5, 3.1.3.89). Catalysed by 5'-nucleotidase: NCTC12917_01163, yfkN; 5'-nucleotidase: nagD; 5'/3'-nucleotidase: surE; 5'-deoxynucleotidase: yfbR; 5'-nucleotidase / UDP-sugar diphosphatase: ushA.
  Deoxyadenosine <=> Deoxyinosine. Deoxyadenosine + H2O <=> Deoxyinosine + Ammonia (R02556, EC 3.5.4.4). Catalysed by adenosine deaminase: add-1.
  Deoxyadenosine <=> Adenine. Deoxyadenosine + Orthophosphate <=> Adenine + 2-Deoxy-D-ribose 1-phosphate (R02557, EC 2.4.2.1). Catalysed by purine-nucleoside phosphorylase: deoD.
  ATP <=> dATP. ATP + Formate <=> dATP + CO2 + H2O (R11634, EC 1.1.98.6). Catalysed by ribonucleoside-triphosphate reductase (formate): nrdD.
  Hydrogen sulfide <=> Sulfur. Hydrogen sulfide + NAD+ <=> Sulfur + NADH + H+ (R10419, EC 1.8.1.18). Catalysed by CoA-dependent NAD(P)H sulfur oxidoreductase: npr (NCTC12917_00200).
  Hydrogen sulfide <=> Sulfur. Hydrogen sulfide + NADP+ <=> Sulfur + NADPH + H+ (R10438, EC 1.8.1.18). Catalysed by CoA-dependent NAD(P)H sulfur oxidoreductase: npr.
  L-Methionine <=> Methanethiol. L-Methionine + H2O <=> Methanethiol + Ammonia + 2-Oxobutanoate (R00654, EC 4.4.1.11). Catalysed by methionine-gamma-lyase: mdeA_2 (NCTC12917_02326).
  L-Methionine <=> L-Methionine S-oxide. L-Methionine + Thioredoxin disulfide + H2O <=> L-Methionine S-oxide + Thioredoxin (R02025, EC 1.8.4.14). Catalysed by L-methionine (R)-S-oxide reductase: msrC (NCTC12917_02149).
  Cob(I)yrinate a,c diamide <=> Adenosyl cobyrinate a,c diamide. Cob(I)yrinate a,c diamide + ATP <=> Adenosyl cobyrinate a,c diamide + Triphosphate (R05220, EC 2.5.1.17). Catalysed by cob(I)alamin adenosyltransferase: NCTC12917_00124, yvqK.
  1-(5'-Phosphoribosyl)-5-amino-4-imidazolecarboxamide <=> 5-Amino-4-imidazolecarboxyamide. 1-(5'-Phosphoribosyl)-5-amino-4-imidazolecarboxamide + Diphosphate <=> 5-Amino-4-imidazolecarboxyamide + 5-Phospho-alpha-D-ribose 1-diphosphate (R04378, EC 2.4.2.7). Catalysed by adenine phosphoribosyltransferase: apt.
  IMP <=> Inosine. ATP + Inosine <=> ADP + IMP (R01131, EC 2.7.1.73). Catalysed by inosine kinase: gsk.
  Hypoxanthine <=> Adenine. Adenine + H2O <=> Hypoxanthine + Ammonia (R01244, EC 3.5.4.2). Catalysed by adenine deaminase: add-2 (NCTC12917_02465).
  Hypoxanthine <=> Deoxyinosine. Deoxyinosine + Orthophosphate <=> Hypoxanthine + 2-Deoxy-D-ribose 1-phosphate (R02748, EC 2.4.2.1). Catalysed by purine-nucleoside phosphorylase: deoD.
  IMP <=> Hypoxanthine. IMP + Diphosphate <=> Hypoxanthine + 5-Phospho-alpha-D-ribose 1-diphosphate (R01132, EC 2.4.2.8). Catalysed by hypoxanthine phosphoribosyltransferase: hpt.
  IMP <=> GMP. IMP + Ammonia + NADP+ <=> GMP + NADPH + H+ (R01134, EC 1.7.1.7). Catalysed by GMP reductase: guaC (NCTC12917_01093).
  Dimethylallyl diphosphate <=> tRNA containing 6-isopentenyladenosine. Dimethylallyl diphosphate + tRNA adenine <=> Diphosphate + tRNA containing 6-isopentenyladenosine (R01122, EC 2.5.1.75). Catalysed by tRNA dimethylallyltransferase: miaA (NCTC12917_03434).
  3-Methyl-2-oxobutanoic acid <=> L-Valine. L-Valine + Pyruvate <=> 3-Methyl-2-oxobutanoic acid + L-Alanine (R01215, EC 2.6.1.66). Catalysed by valine--pyruvate aminotransferase: avtA (NCTC12917_00011); alanine-synthesizing transaminase: aspC_1.
  3-Methyl-2-oxobutanoic acid <=> [Dihydrolipoyllysine-residue (2-methylpropanoyl)transferase] S-(2-methylpropanoyl)dihydrolipoyllysine. 3-Methyl-2-oxobutanoic acid + Enzyme N6-(lipoyl)lysine <=> [Dihydrolipoyllysine-residue (2-methylpropanoyl)transferase] S-(2-methylpropanoyl)dihydrolipoyllysine + CO2 (R01701, EC 1.2.4.4). Catalysed by 2-oxoisovalerate dehydrogenase E1 component subunit alpha: pdhA; 2-oxoisovalerate dehydrogenase E1 component subunit beta: pdhB.
  2-Oxobutanoate <=> Propanoyl-CoA. 2-Oxobutanoate + CoA <=> Propanoyl-CoA + Formate (R06987, EC 2.3.1.54). Catalysed by formate C-acetyltransferase: pflB.
  2-Oxobutanoate <=> 2-(alpha-Hydroxypropyl)thiamine diphosphate. 2-Oxobutanoate + Thiamin diphosphate <=> 2-(alpha-Hydroxypropyl)thiamine diphosphate + CO2 (R10996, EC 1.2.4.4). Catalysed by 2-oxoisovalerate dehydrogenase E1 component subunit alpha: pdhA; 2-oxoisovalerate dehydrogenase E1 component subunit beta: pdhB.
  2-(alpha-Hydroxypropyl)thiamine diphosphate <=> Enzyme N6-(S-propyldihydrolipoyl)lysine. 2-(alpha-Hydroxypropyl)thiamine diphosphate + Enzyme N6-(lipoyl)lysine <=> Enzyme N6-(S-propyldihydrolipoyl)lysine + Thiamin diphosphate (R10997, EC 1.2.4.4). Catalysed by 2-oxoisovalerate dehydrogenase E1 component subunit alpha: pdhA; 2-oxoisovalerate dehydrogenase E1 component subunit beta: pdhB.
  (S)-3-Methyl-2-oxopentanoic acid <=> [Dihydrolipoyllysine-residue (2-methylpropanoyl)transferase] S-(2-methylbutanoyl)dihydrolipoyllysine. (S)-3-Methyl-2-oxopentanoic acid + Enzyme N6-(lipoyl)lysine <=> [Dihydrolipoyllysine-residue (2-methylpropanoyl)transferase] S-(2-methylbutanoyl)dihydrolipoyllysine + CO2 (R04225, EC 1.2.4.4). Catalysed by 2-oxoisovalerate dehydrogenase E1 component subunit alpha: pdhA; 2-oxoisovalerate dehydrogenase E1 component subunit beta: pdhB.
  (S)-2-Methylbutanoyl-CoA <=> [Dihydrolipoyllysine-residue (2-methylpropanoyl)transferase] S-(2-methylbutanoyl)dihydrolipoyllysine. (S)-2-Methylbutanoyl-CoA + Enzyme N6-(dihydrolipoyl)lysine <=> CoA + [Dihydrolipoyllysine-residue (2-methylpropanoyl)transferase] S-(2-methylbutanoyl)dihydrolipoyllysine (R03174, EC 2.3.1.168). Catalysed by 2-oxoisovalerate dehydrogenase E2 component (dihydrolipoyl transacylase): pdhC.
  D-Fructose <=> D-Fructose 6-phosphate. ATP + D-Fructose <=> ADP + D-Fructose 6-phosphate (R00760, EC 2.7.1.4). Catalysed by fructokinase: iolC (NCTC12917_02950), mak (NCTC12917_03607).
  D-Fructose 1-phosphate <=> D-Fructose 1,6-bisphosphate. ATP + D-Fructose 1-phosphate <=> ADP + D-Fructose 1,6-bisphosphate (R13203, EC 2.7.1.56). Catalysed by 1-phosphofructokinase: lacC (NCTC12917_02197).
  D-Fructose <=> D-Fructose 1-phosphate. Protein N(pi)-phospho-L-histidine + D-Fructose <=> Protein histidine + D-Fructose 1-phosphate (R03232, EC 2.7.1.202). Catalysed by fructose PTS system EIIB component: manP_3 (NCTC12917_02988); fructose PTS system EIIBC or EIIC component: fruA (NCTC12917_02196).
  alpha-D-Glucose <=> beta-D-Glucose (R01602, EC 5.1.3.3). Catalysed by aldose 1-epimerase: galM_1, galM_2.
  beta-D-Glucose <=> beta-D-Glucose 6-phosphate. ATP + beta-D-Glucose <=> ADP + beta-D-Glucose 6-phosphate (R01600, EC 2.7.1.2). Catalysed by glucokinase: glk.
  beta-D-Glucose <=> beta-D-Glucose 6-phosphate. Polyphosphate + beta-D-Glucose <=> Polyphosphate + beta-D-Glucose 6-phosphate (R02187, EC 2.7.1.63). Catalysed by polyphosphate glucokinase: ppgK.
  alpha-D-Glucose 6-phosphate <=> alpha-D-Glucose. Protein N(pi)-phospho-L-histidine + D-Glucose <=> Protein histidine + alpha-D-Glucose 6-phosphate (R02738, EC 2.7.1.199). Catalysed by sugar PTS system EIIA component: crr (NCTC12917_03050); glucose PTS system EIICB or EIICBA component: ptsG_4 (NCTC12917_03218).
  CTP <=> CMP. CTP + H2O <=> CMP + Diphosphate (R00515, EC 3.6.1.9, 3.6.1.-). Catalysed by nucleoside triphosphate diphosphatase: mazG; nucleoside triphosphate pyrophosphatase: maf-1 (NCTC12917_00328).
  CMP <=> Cytosine. CMP + H2O <=> Cytosine + D-Ribose 5-phosphate (R00510, EC 3.2.2.10). Catalysed by pyrimidine/purine-5'-nucleotide nucleosidase: ygdH.
  CMP <=> Cytidine. CMP + H2O <=> Cytidine + Orthophosphate (R00511, EC 3.1.3.5, 3.1.3.-). Catalysed by 5'-nucleotidase: NCTC12917_01163, yfkN; 5'-nucleotidase: nagD; 5'/3'-nucleotidase: surE; pyrimidine 5'-nucleotidase: yjjG_2 (NCTC12917_02233); 5'-nucleotidase / UDP-sugar diphosphatase: ushA.
  Cytidine <=> Uridine. Cytidine + H2O <=> Uridine + Ammonia (R01878, EC 3.5.4.5). Catalysed by cytidine deaminase: cdd (NCTC12917_01785).
  Uridine <=> Uracil. Uridine + H2O <=> Uracil + D-Ribose (R01080, EC 3.2.2.3, 3.2.2.8). Catalysed by pyrimidine-specific ribonucleoside hydrolase: rihA (NCTC12917_01329).
  Uracil <=> Cytosine. Cytosine + H2O <=> Uracil + Ammonia (R00974, EC 3.5.4.1). Catalysed by cytosine/creatinine deaminase: codA (NCTC12917_04211).
  Uracil <=> Pseudouridine 5'-phosphate. Uracil + D-Ribose 5-phosphate <=> Pseudouridine 5'-phosphate + H2O (R01055, EC 4.2.1.70). Catalysed by pseudouridylate synthase: psuG (NCTC12917_00930).
  Cytidine <=> Cytosine. Cytidine + H2O <=> Cytosine + D-Ribose (R02137, EC 3.2.2.8). Catalysed by pyrimidine-specific ribonucleoside hydrolase: rihA.
  Cytidine <=> Cytosine. Cytidine + Orthophosphate <=> Cytosine + alpha-D-Ribose 1-phosphate (R02296, EC 2.4.2.2). Catalysed by purine/pyrimidine-nucleoside phosphorylase: NCTC12917_02007.
  CMP <=> Cytidine. ATP + Cytidine <=> ADP + CMP (R00513, EC 2.7.1.48). Catalysed by uridine kinase: udk (NCTC12917_02092).
  CMP <=> Cytidine. UTP + Cytidine <=> UDP + CMP (R00516). Catalysed by uridine kinase: udk.
  CMP <=> Cytidine. GTP + Cytidine <=> GDP + CMP (R00517, EC 2.7.1.48). Catalysed by uridine kinase: udk.
  CMP <=> Cytidine. dATP + Cytidine <=> dADP + CMP (R01548). Catalysed by uridine kinase: udk.
  CMP <=> Cytidine. dGTP + Cytidine <=> dGDP + CMP (R02091). Catalysed by uridine kinase: udk.
  CMP <=> Cytidine. dCTP + Cytidine <=> dCDP + CMP (R02371). Catalysed by uridine kinase: udk.
  CMP <=> Cytidine. dUTP + Cytidine <=> dUDP + CMP (R02372). Catalysed by uridine kinase: udk.
  CDP <=> CMP. ATP + CMP <=> ADP + CDP (R00512, EC 2.7.4.25). Catalysed by CMP/dCMP kinase: cmk (NCTC12917_02351).
